Phenylalanine metabolism in Pyramidobacter piscolens
Subsystem of 638849.22 (emmamglass/ProbioticsAndWomensHealth), a genome-scale metabolic model of Pyramidobacter piscolens. It holds 6 reactions and 38 genes.
The model file names no subsystems; reactions are grouped by the subsystem or pathway that their identifiers have in BiGG, VMH, KEGG or MetaCyc, so a group may be only a fragment of its pathway.
Gene identifiers with a prefix, such as dex:HWD60_13890, appear to be sequence matches in KEGG and can belong to other species.

- (3S)-3-Hydroxyadipyl-CoA <-> 5-Carboxy-2-pentenoyl-CoA + H2O in the cytosol. 2,3-Dehydroadipyl-Coa Hydratase (EC 4.2.1.17), encoded by dex:HWD60_13890.
- 2-Phenylacetamide + H2O + H+ <-> PACT + NH3 in the cytosol. 2-phenylacetamide amidohydrolase (EC 3.5.1.4), encoded by vei:Veis_0353 or lagg:B0E33_10030 or pfac:PFJ30894_00080 or ccup:BKK81_28165 or mets:DK389_07795.
- ATP + CoA + PACT -> PPi + AMP + 2 H+ + Phenylacetyl-CoA in the cytosol. Phenylacetate-Coa Ligase (EC 6.2.1.30), encoded by dalk:DSCA_28400 or dba:Dbac_1405 or dov:DSCO28_35770 or dwd:DSCW_47150.
- Phenylacetyl-CoA + H2O -> 2-phenylacetate + CoA + H+ in the cytosol. R09840 (EC 3.1.2.-), encoded by arl:AFL94_17575.
- Hippurate + H2O <-> Glycine + Benzoate in the cytosol. N-Benzoylglycine amidohydrolase (EC 3.5.1.32), encoded by aak:AA2016_6286 or bbm:BN115_0665 or ngg:RG540_PA11880 or amon:H9L24_05750 or hhm:BN341_11590 or haa:A5892_06050 or bum:AXG89_36410 or chrm:FYK34_07555 or ngg:RG540_CH38170 or alf:CFBP5473_01415 or boi:BLM15_18030 or lagg:B0E33_20760 or btrm:SAMEA390648701512 or bapi:BBC0122_000750 or sphk:SKP52_24600 or pstg:E8M01_04685.
- Phenylpyruvate + L-Glutamate <-> L-Phenylalanine + 2-Oxoglutarate in the cytosol. Phenylalanine Transaminase (EC 2.6.1.1, 2.6.1.5, 2.6.1.57), encoded by tba:TERMP_01282 or aco:Amico_1183 or mdv:C5Q96_00430 or sbr:SY1_20750 or pfac:PFJ30894_01276 or dte:Dester_1115 or tar:TALC_00175 or cls:CXIVA_19770 or meg:DKB62_07130 or rsq:Rsph17025_0412 or thef:E1B22_05355.

Genes: dex:HWD60_13890, vei:Veis_0353, lagg:B0E33_10030, pfac:PFJ30894_00080, ccup:BKK81_28165, mets:DK389_07795, aak:AA2016_6286, bbm:BN115_0665, ngg:RG540_PA11880, amon:H9L24_05750, hhm:BN341_11590, haa:A5892_06050, bum:AXG89_36410, chrm:FYK34_07555, ngg:RG540_CH38170, alf:CFBP5473_01415, boi:BLM15_18030, lagg:B0E33_20760, btrm:SAMEA390648701512, bapi:BBC0122_000750, sphk:SKP52_24600, pstg:E8M01_04685, arl:AFL94_17575, tba:TERMP_01282, aco:Amico_1183, mdv:C5Q96_00430, sbr:SY1_20750, pfac:PFJ30894_01276, dte:Dester_1115, tar:TALC_00175, cls:CXIVA_19770, meg:DKB62_07130, rsq:Rsph17025_0412, thef:E1B22_05355, dalk:DSCA_28400, dba:Dbac_1405, dov:DSCO28_35770, dwd:DSCW_47150